AGORA2 Streptococcus pneumoniae GA49542: genome-scale metabolic model of Streptococcus pneumoniae GA49542 (version 2.01)
AGORA2 reconstructs the metabolism of human-associated microbes: drafts from KBase/ModelSEED refined with the DEMETER pipeline (Heinken et al. 2023, PMID 36658342).

The model has 1117 reactions, 961 metabolites and 632 genes. Metabolites by compartment: cytosol 817, extracellular space 144.

Subsystems (reactions, genes):
- Exchange/demand reaction: 157, 109
- Transport, extracellular: 144, 120
- Glycerophospholipid metabolism: 123, 15
- Fatty acid synthesis: 103, 4
- Nucleotide interconversion: 54, 25
- Cell wall biosynthesis: 51, 20
- Glycolysis/gluconeogenesis: 30, 28
- Folate metabolism: 23, 17
- Valine, leucine, and isoleucine metabolism: 22, 12
- Pyrimidine synthesis: 22, 15
- Ubiquinone and other terpenoid-quinone biosynthesis: 21, 1
- Methionine and cysteine metabolism: 20, 21
- Starch and sucrose metabolism: 19, 7
- Peptide metabolism: 18, 2
- Pentose phosphate pathway: 18, 16
- Pyruvate metabolism: 15, 18
- Arginine and proline metabolism: 14, 10
- Aminosugar metabolism: 14, 16
- Glycine, serine, alanine, and threonine metabolism: 12, 10
- Vitamin B12 metabolism: 11, 1
- Purine synthesis: 11, 10
- Vitamin B2 metabolism: 11, 9
- Phenylalanine metabolism: 11, 13
- NAD metabolism: 11, 9
- Galactose metabolism: 10, 12
- CoA synthesis: 9, 8
- Terpenoid backbone biosynthesis: 9, 1
- Thiamine metabolism: 9, 12
- Lysine metabolism: 8, 8
- Alanine and aspartate metabolism: 8, 10
- Tryptophan metabolism: 8, 11
- Plant polysaccharide degradation: 8, 1
- Purine catabolism: 7, 6
- Heme synthesis: 7, 2
- Pyrimidine catabolism: 7, 7
- Fructose and mannose metabolism: 7, 7
- Pentose and glucuronate interconversions: 6, 4
- Glutamate metabolism: 6, 5
- Glutathione metabolism: 5, 3
- Drug metabolism: 5, 3
- Squalene and cholesterol synthesis: 5, 5
- Propanoate metabolism: 4, 5
- Nucleotide salvage pathway: 4, 4
- Reactions with no subsystem: 4, 5
- Urea cycle: 4, 2
- Vitamin B6 metabolism: 3, 4
- Tetrahydrobiopterin metabolism: 3, 2
- Cholesterol metabolism: 3, 2
- Hyaluronan metabolism: 3, 0
- Inositol phosphate metabolism: 3, 1
- Tyrosine metabolism: 3, 5
- Butanoate metabolism: 2, 5
- Fatty acid oxidation: 2, 3
- Citric acid cycle: 2, 0
- tRNA Charging: 2, 1
- ROS detoxification: 2, 2
- Benzoate degradation: 1, 1
- Ascorbate and aldarate metabolism: 1, 1
- Biotin metabolism: 1, 3
- Lipopolysaccharide biosynthesis: 1, 1
- Miscellaneous: 1, 1
- Histidine metabolism: 1, 1
- Biosynthesis of siderophore group nonribosomal peptides: 1, 1
- Glyoxylate and dicarboxylate metabolism: 1, 1
- Oxidative phosphorylation: 1, 1
- Lipoate metabolism: 1, 1
- Others: 1, 2
- Sulfur metabolism: 1, 2
- Methane metabolism: 1, 0
- Unassigned: 1, 3